2702.191 (emmamglass/bacterialvaginosis_interactions): Purine metabolism
Organism: Gardnerella vaginalis
61 reactions and 57 genes.
The model file names no subsystems; reactions are grouped by the subsystem or pathway that their identifiers have in BiGG, VMH, KEGG or MetaCyc, so a group may be only a fragment of its pathway.
The model names genes by KEGG entries, such as gvg:HMPREF0421_21262. These are probably homologs, not this organism's own genes.

1. Atp:Damp Phosphotransferase, EC 2.7.4.11, 2.7.4.3
   dAMP + ATP + H+ ⇌ dADP + ADP  (cytosol)
   Genes: gvg:HMPREF0421_21262

2. 2'-Deoxyadenosine 5'-diphosphate:oxidized-thioredoxin, EC 1.17.4.1
   ADP + trdrd ⇌ H2O + dADP + trdox  (cytosol)
   Genes: gvh:HMPREF9231_0189 or gvg:HMPREF0421_21333 or jpo:G7058_09485 or mev:Metev_0772

3. dATP:pyruvate 2-O-phosphotransferase, EC 2.7.1.40
   Phosphoenolpyruvate + H+ + dADP ⇌ dATP + Pyruvate  (cytosol)
   Genes: gvg:HMPREF0421_20976

4. GTP:pyruvate 2-O-phosphotransferase, EC 2.7.1.40
   GDP + Phosphoenolpyruvate + H+ ⇌ Pyruvate + GTP  (cytosol)
   Genes: gvg:HMPREF0421_20976

5. dATP:pyruvate O2-phosphotransferase, EC 2.7.1.40
   Phosphoenolpyruvate + H+ + dGDP ⇌ Pyruvate + dGTP  (cytosol)
   Genes: gvg:HMPREF0421_20976

6. 2'-Deoxyguanosine 5'-triphosphate diphosphohydrolase, EC 3.6.1.-, 3.6.1.19
   dGTP + H2O → dGMP + PPi + 2 H+  (cytosol)
   Genes: hadh:FRZ61_49710 or gvh:HMPREF9231_1158 or cst:CLOST_0588

7. 2'-Deoxyguanosine 5'-monophosphate phosphohydrolase, EC 3.1.3.5
   H2O + dGMP → Deoxyguanosine + Phosphate  (cytosol)
   Genes: bih:BIP78_1623

8. dGTP triphosphohydrolase, EC 3.1.5.1
   H2O + dGTP ⇌ Triphosphate + Deoxyguanosine + H+  (cytosol)
   Genes: gvg:HMPREF0421_20910

9. Dgmp Phosphotransferase, EC 2.7.4.12, 2.7.4.8
   ATP + H+ + dGMP ⇌ ADP + dGDP  (cytosol)
   Genes: gvg:HMPREF0421_20760

10. 2'-Deoxyguanosine 5'-diphosphate:oxidized-thioredoxin, EC 1.17.4.1
   GDP + trdrd ⇌ dGDP + H2O + trdox  (cytosol)
   Genes: gvh:HMPREF9231_0189 or gvg:HMPREF0421_21333 or jpo:G7058_09485 or mev:Metev_0772

11. Adenylokinase, EC 2.7.4.3
   ATP + AMP + H+ ⇌ 2 ADP  (cytosol)
   Genes: gvg:HMPREF0421_21262

12. 2'-Deoxyinosine-5'-triphosphate pyrophosphohydrolase, EC 3.6.1.-, 3.6.1.19
   dITP + H2O → dIMP + PPi + 2 H+  (cytosol)
   Genes: hadh:FRZ61_49710 or gvh:HMPREF9231_1158 or cst:CLOST_0588

13. GTP diphosphohydrolase (diphosphate-forming), EC 3.6.1.19, 3.6.1.8
   GTP + H2O → PPi + 2 H+ + GMP  (cytosol)
   Genes: hadh:FRZ61_49710 or gvh:HMPREF9231_1158 or cst:CLOST_0588

14. 5'-AMP nucleotidase, EC 3.1.3.5
   H2O + GMP ⇌ Guanosine + Phosphate  (cytosol)
   Genes: bih:BIP78_1623

15. Guanosine ribohydrolase, EC 3.2.2.1
   H2O + Guanosine ⇌ Guanine + beta-D-Ribofuranose  (cytosol)
   Genes: gvg:HMPREF0421_21146 or gvg:HMPREF0421_20900 or gvh:HMPREF9231_1032 or tta:Theth_1215

16. Diphosphate 5-Phospho-Alpha-D-Ribosyltransferase, EC 2.4.2.22, 2.4.2.7, 2.4.2.8
   Guanine + PRPP → GMP + PPi + H+  (cytosol)
   Genes: gvg:HMPREF0421_20441 or gvg:HMPREF0421_20854 or syf:Synpcc7942_2454 or gvh:HMPREF9231_0433

17. Guanylate Kinase, EC 2.7.4.8
   ATP + H+ + GMP ⇌ ADP + GDP  (cytosol)
   Genes: gvg:HMPREF0421_20760

18. Inosinase, EC 3.2.2.1, 3.2.2.2
   H2O + Inosine ⇌ HYXN + beta-D-Ribofuranose  (cytosol)
   Genes: gvg:HMPREF0421_21146 or gvg:HMPREF0421_20900 or gvh:HMPREF9231_1032 or tta:Theth_1215

19. Hypoxanthine Phosphoribosyltransferase, EC 2.4.2.8
   HYXN + PRPP → IMP + PPi + H+  (cytosol)
   Genes: gvg:HMPREF0421_20441

20. 5'-AMP nucleotidase, EC 3.1.3.5, 3.1.3.99
   H2O + IMP ⇌ Inosine + Phosphate  (cytosol)
   Genes: bih:BIP78_1623

21. ADENYLOSUCCINATE-SYNTHASE-RXN, EC 6.3.4.4
   GTP + L-Aspartate + IMP → Phosphate + GDP + 2 H+ + Adenylosuccinate  (cytosol)
   Genes: gvg:HMPREF0421_20055

22. 6-N-(1,2-dicarboxyethyl)AMP AMP-lyase, EC 4.3.2.2
   Adenylosuccinate ⇌ AMP + Fumarate  (cytosol)
   Genes: gvh:HMPREF9231_0908

23. 6-N-(1,2-Dicarboxyethyl)Amp Amp-Lyase, EC 4.3.2.2
   SAICAR ⇌ AICAR + Fumarate  (cytosol)
   Genes: gvh:HMPREF9231_0908

24. 10-Formyltetrahydrofolate:5'-phosphoribosyl-5-amino-4-, EC 2.1.2.3
   10-Formyltetrahydrofolate + AICAR ⇌ FAICAR + Tetrahydrofolate  (cytosol)
   Genes: gvh:HMPREF9231_0718

25. Phosphoribosylglycinamide Formyltransferase, EC 2.1.2.2
   10-Formyltetrahydrofolate + GAR ⇌ H+ + Tetrahydrofolate + N-Formyl-GAR  (cytosol)
   Genes: gvh:HMPREF9231_0696

26. Phosphoribosylformylglycinamidine Synthase, EC 6.3.5.3
   H2O + ATP + L-Glutamine + N-Formyl-GAR → ADP + Phosphate + L-Glutamate + H+ + 5'-Phosphoribosylformylglycinamidine  (cytosol)
   Genes: gvh:HMPREF9231_0694

27. Phosphoribosylformylglycinamidine Cyclo-Ligase, EC 6.3.3.1
   5'-Phosphoribosylformylglycinamidine + ATP ⇌ ADP + Phosphate + H+ + AIR  (cytosol)
   Genes: clt:CM240_2724 or erm:EYR00_11420 or gvh:HMPREF9231_0692 or ruk:A4V00_16220

28. 5-Amino-1-(5-Phospho-D-Ribosyl)Imidazole:Carbon-Dioxide Ligase (Adp-Forming), EC 6.3.4.18
   H2CO3 + AIR + ATP → 5-phosphoribosyl-5-carboxyaminoimidazole + ADP + Phosphate + 2 H+  (cytosol)
   Genes: gvg:HMPREF0421_20882

29. IMP 1,2-hydrolase (decyclizing), EC 2.1.2.3, 3.5.4.10
   FAICAR → H2O + IMP  (cytosol)
   Genes: gvh:HMPREF9231_0718

30. IMP dehydrogenase, EC 1.1.1.205
   H2O + NAD + IMP ⇌ NADH + H+ + XMP  (cytosol)
   Genes: gvg:HMPREF0421_20803 or gvg:HMPREF0421_20943

31. Xanthosine 5'-Phosphate Phosphohydrolase, EC 3.1.3.5
   H2O + XMP → Xanthosine + Phosphate  (cytosol)
   Genes: bih:BIP78_1623

32. RXN0-363, EC 3.2.2.1, 3.2.2.8
   H2O + Xanthosine ⇌ D-Ribose + XAN  (cytosol)
   Genes: gvg:HMPREF0421_21146 or gvg:HMPREF0421_20900 or gvh:HMPREF9231_1032 or tta:Theth_1215

33. Xmp:Pyrophosphate Phosphoribosyltransferase, EC 2.4.2.22, 2.4.2.8
   XAN + PRPP → XMP + PPi + H+  (cytosol)
   Genes: gvg:HMPREF0421_20441 or gvh:HMPREF9231_0433

34. Gmp Synthetase, EC 6.3.4.1, 6.3.5.2
   ATP + NH3 + XMP → PPi + AMP + 3 H+ + GMP  (cytosol)
   Genes: gvh:HMPREF9231_0973

35. GMP synthase, EC 6.3.5.2
   H2O + ATP + L-Glutamine + XMP → PPi + AMP + L-Glutamate + 3 H+ + GMP  (cytosol)
   Genes: gvh:HMPREF9231_0973

36. N-Ribosyladenine Ribohydrolase, EC 3.2.2.1, 3.2.2.7
   H2O + Adenosine ⇌ Adenine + beta-D-Ribofuranose  (cytosol)
   Genes: gvg:HMPREF0421_21146 or gvg:HMPREF0421_20900 or gvh:HMPREF9231_1032 or tta:Theth_1215

37. ADENPRIBOSYLTRAN-RXN, EC 2.4.2.7, 2.4.2.8
   Adenine + PRPP → PPi + AMP + H+  (cytosol)
   Genes: gvg:HMPREF0421_20441 or gvg:HMPREF0421_20854 or syf:Synpcc7942_2454

38. Amp Phosphoribohydrolase, EC 3.2.2.4
   H2O + AMP ⇌ alpha-D-Ribose 5-phosphate + Adenine  (cytosol)
   Genes: prag:EKN56_03970

39. Inosine 5'-triphosphate pyrophosphohydrolase, EC 3.6.1.-, 3.6.1.19, 3.6.1.8
   ITP + H2O → PPi + 2 H+ + IMP  (cytosol)
   Genes: hadh:FRZ61_49710 or gvh:HMPREF9231_1158 or cst:CLOST_0588

40. 3.6.4.9-RXN, EC 3.6.1.15, 3.6.1.3, 3.6.1.5
   H2O + ATP → ADP + Phosphate + H+  (cytosol)
   Genes: cmq:B840_02390 or cben:EG339_12470 or cki:Calkr_2296

41. Adenylate Cyclase, Nucleus, EC 4.6.1.1
   ATP → cAMP + PPi + H+  (cytosol)
   Genes: aba:Acid345_2395 or teh:GKE56_07695 or ter:Tery_3412 or arp:NIES39_A07050

42. Guanylate Cyclase, Nucleus, EC 4.6.1.1, 4.6.1.2
   GTP → cGMP + PPi + H+  (cytosol)
   Genes: aba:Acid345_2395 or teh:GKE56_07695 or ter:Tery_3412 or arp:NIES39_A07050

43. APS:ATP adenylyltransferase, EC 2.7.7.53
   APS + ATP → Sulfate + AppppA + H+  (cytosol)
   Genes: cef:CE0265

44. P1,P4-Bis(5'-Adenosyl)-Tetraphosphate Adenylohydrolase, EC 3.6.1.17, 3.6.1.61
   H2O + AppppA ⇌ ATP + AMP + H+  (cytosol)
   Genes: pas:Pars_2202

45. ADP:ATP adenylyltransferase, EC 2.7.7.53
   ATP + ADP → Phosphate + H+ + AppppA  (cytosol)
   Genes: cef:CE0265

46. 5-carboxyamino-1-(5-phospho-D-ribosyl)imidazole carboxymutase, EC 5.4.99.18
   5'-Phosphoribosyl-4-carboxy-5-aminoimidazole → H+ + 5-phosphoribosyl-5-carboxyaminoimidazole  (cytosol)
   Genes: gvg:HMPREF0421_20883

47. 5'-Nucleotidase, EC 3.1.3.5
   H2O + AMP → Adenosine + Phosphate  (cytosol)
   Genes: bih:BIP78_1623

48. 2'-Deoxyadenosine 5'-monophosphate phosphohydrolase, EC 3.1.3.5
   H2O + dAMP → Deoxyadenosine + Phosphate  (cytosol)
   Genes: bih:BIP78_1623

49. Sulfate Adenylyltransferase, EC 2.7.7.4
   PPi + APS → ATP + Sulfate  (cytosol)
   Genes: gak:X907_0578 or rpd:RPD_1153 or pmob:HG718_01310 or rpe:RPE_1761 or azt:TSH58p_03810 or abq:ABAZ39_06030

50. Adenylylsulfate Kinase, EC 2.7.1.25
   ATP + APS ⇌ 3-phosphoadenylylsulfate + ADP + H+  (cytosol)
   Genes: gak:X907_0578 or rpd:RPD_1153 or pmob:HG718_01310 or rpe:RPE_1761 or azt:TSH58p_03810 or abq:ABAZ39_06030

51. 1-(5'-Phosphoribosyl)-5-Amino-4-Imidazolecarboxamide:Pyrophosphate Phosphoribosyltransferase, EC 2.4.2.7
   5-Amino-4-imidazolecarboxyamide + PRPP → AICAR + PPi + H+  (cytosol)
   Genes: gvg:HMPREF0421_20854 or syf:Synpcc7942_2454

52. Gtp Diphosphokinase, EC 2.7.6.5
   ATP + GTP ⇌ AMP + 2 H+ + Guanosine 5'-triphosphate,3'-diphosphate  (cytosol)
   Genes: gvh:HMPREF9231_0928 or gvg:HMPREF0421_21112

53. Guanosine-5'-Triphosphate,3'-Diphosphate Pyrophosphatase, EC 3.6.1.11, 3.6.1.40
   Guanosine 5'-triphosphate,3'-diphosphate + H2O → Guanosine 3',5'-bis(diphosphate) + Phosphate + H+  (cytosol)
   Genes: gvg:HMPREF0421_20721

54. Guanosine-3',5'-bis(diphosphate) 3'-pyrophosphohydrolase, EC 3.1.7.2
   H2O + Guanosine 3',5'-bis(diphosphate) → PPi + GDP  (cytosol)
   Genes: gvh:HMPREF9231_0928

55. Adp-Ribose Pyrophosphatase, EC 3.6.1.-, 3.6.1.13, 3.6.1.21
   ADPribose + H2O → AMP + 2 H+ + ribose-5-phosphate  (cytosol)
   Genes: abf:AMK58_07700

56. Glutamine Ribosylpyrophosphate 5-Phosphate Amidotransferase, EC 2.4.2.14
   H2O + L-Glutamine + PRPP → 5-Phosphoribosylamine + PPi + L-Glutamate + H+  (cytosol)
   Genes: gvg:HMPREF0421_20875

57. Phosphoribosylglycinamide Synthetase, EC 6.3.4.13
   ATP + Glycine + 5-Phosphoribosylamine → ADP + Phosphate + H+ + GAR  (cytosol)
   Genes: gvg:HMPREF0421_20877

58. P1,P4-Bis(5'-nucleosyl)-tetraphosphate nucleotidohydrolase, EC 3.6.1.17
   XppppX + H2O → H+ + XMP + XTP  (cytosol)
   Genes: pas:Pars_2202

59. XTP pyrophosphohydrolase, EC 3.6.1.-, 3.6.1.19, 3.6.1.66
   XTP + H2O → PPi + 2 H+ + XMP  (cytosol)
   Genes: hadh:FRZ61_49710 or gvh:HMPREF9231_1158 or cst:CLOST_0588

60. Bis(5'-Nucleosyl)-Tetraphosphatase (Asymmetrical), EC 3.6.1.17
   GppppG + H2O → GTP + H+ + GMP  (cytosol)
   Genes: pas:Pars_2202

61. Phosphoribosylaminoimidazole-Succinocarboxamide Synthetase, EC 6.3.2.6
   ATP + L-Aspartate + 5'-Phosphoribosyl-4-carboxy-5-aminoimidazole → ADP + Phosphate + 2 H+ + SAICAR  (cytosol)
   Genes: gvh:HMPREF9231_0695

Genes: gvg:HMPREF0421_20441, gvg:HMPREF0421_20854, syf:Synpcc7942_2454, gvh:HMPREF9231_0433, gvg:HMPREF0421_21262, hadh:FRZ61_49710, gvh:HMPREF9231_1158, cst:CLOST_0588, cmq:B840_02390, cben:EG339_12470, cki:Calkr_2296, gvh:HMPREF9231_0696, gvg:HMPREF0421_20882, aba:Acid345_2395, teh:GKE56_07695, ter:Tery_3412, arp:NIES39_A07050, cef:CE0265, gvg:HMPREF0421_20883, bih:BIP78_1623, gvh:HMPREF9231_0908, gak:X907_0578, rpd:RPD_1153, pmob:HG718_01310, rpe:RPE_1761, azt:TSH58p_03810, abq:ABAZ39_06030, gvh:HMPREF9231_0189, gvg:HMPREF0421_21333, jpo:G7058_09485, mev:Metev_0772, gvg:HMPREF0421_20721, gvh:HMPREF9231_0928, gvg:HMPREF0421_21112, gvg:HMPREF0421_21146, gvg:HMPREF0421_20900, gvh:HMPREF9231_1032, tta:Theth_1215, gvg:HMPREF0421_20760, clt:CM240_2724, erm:EYR00_11420, gvh:HMPREF9231_0692, ruk:A4V00_16220, gvg:HMPREF0421_20055, gvg:HMPREF0421_20803, gvg:HMPREF0421_20943, prag:EKN56_03970, abf:AMK58_07700, gvg:HMPREF0421_20875, gvg:HMPREF0421_20910, pas:Pars_2202, gvh:HMPREF9231_0718, gvh:HMPREF9231_0694, gvg:HMPREF0421_20976, gvh:HMPREF9231_0973, gvg:HMPREF0421_20877, gvh:HMPREF9231_0695